model_carveme (pg42876/Project_DraftModels): Amino acids and related molecules
Organism: an organism or community that the file does not name
5 reactions and 4 genes.
The model file names no subsystems; reactions are grouped by the subsystem or pathway that their identifiers have in BiGG, VMH, KEGG or MetaCyc, so a group may be only a fragment of its pathway.

reaction | equation | compartment | EC | gene rule | PMID
Imidazoleglycerol phosphate dehydratase | D-erythro-1-(Imidazol-4-yl)glycerol 3-phosphate => H2O + 3-(Imidazol-4-yl)-2-oxopropyl phosphate | cytosol | 4.2.1.19 | tr_K2R355_K2R355_METFP | -
Histidinol phosphate transaminase | L-Glutamate + 3-(Imidazol-4-yl)-2-oxopropyl phosphate <=> 2-Oxoglutarate + L-Histidinol phosphate | cytosol | 2.6.1.9 | tr_K2QG07_K2QG07_METFP | -
Ornithine transacetylase | N2-Acetyl-L-ornithine + L-Glutamate <=> N-Acetyl-L-glutamate + L Ornithine | cytosol | 2.3.1.35 | - | -
Ornithine carbamoyltransferase | Carbamoyl phosphate + L Ornithine <=> L-Citrulline + H+ + Phosphate | cytosol | 2.1.3.3 | tr_K2RW22_K2RW22_METFP | -
Tryptophanase  L cysteine | L-Cysteine + H2O => Hydrogen sulfide + Ammonium + Pyruvate | cytosol | 4.4.1.1, 4.4.1.28, 4.4.1.8 | tr_K2RQP1_K2RQP1_METFP | -

Genes: tr_K2QG07_K2QG07_METFP, tr_K2R355_K2R355_METFP, tr_K2RW22_K2RW22_METFP, tr_K2RQP1_K2RQP1_METFP